Pathway: Ascorbate and aldarate metabolism - Canis lupus dingo (dingo)
KEGG pathway clud00053
Organism: Canis lupus dingo (dingo) (Eukaryotes > Animals > Mammals > Carnivora)
Projected from a reference pathway through KEGG orthologs, so not all of it need apply to this organism.
Class: Metabolism > Carbohydrate metabolism

Ascorbate biosynthesis, animals, glucose-1P => ascorbate (module M00129, complete in this genome)
1) D-Glucose 1-phosphate => UDP-glucose. UTP + D-Glucose 1-phosphate <=> Diphosphate + UDP-glucose (R00289, EC 2.7.7.9). Catalysed by UTP--glucose-1-phosphate uridylyltransferase: UGP2 (112673517).
2) UDP-glucose => UDP-glucuronate. UDP-glucose + H2O + 2 NAD+ <=> UDP-glucuronate + 2 NADH + 2 H+ (R00286, EC 1.1.1.22). Catalysed by UDPglucose 6-dehydrogenase: UGDH (112653136).
3) UDP-glucuronate <=> beta-D-Glucuronoside. UDP-glucuronate + ROH <=> UDP + beta-D-Glucuronoside (R01383, EC 2.4.1.17). Catalysed by glucuronosyltransferase: 112642630, 112652194, 112652195, 112652196, 112652197, 112652247, 112669926, 112670065, 125752150.
4) beta-D-Glucuronoside => D-Glucuronate. H2O + beta-D-Glucuronoside <=> D-Glucuronate + Alcohol (R01478, EC 3.2.1.31). Catalysed by beta-glucuronidase: GUSB (112646083); klotho: KL (112670177).
5) D-Glucuronate <=> L-Gulonate. L-Gulonate + NADP+ <=> D-Glucuronate + NADPH + H+ (R01481, EC 1.1.1.2). Catalysed by alcohol dehydrogenase (NADP+): 112652105, AKR1A1 (118350721).
6) L-Gulonate <=> L-Gulono-1,4-lactone. L-Gulono-1,4-lactone + H2O <=> L-Gulonate (R02933, EC 3.1.1.17). Catalysed by gluconolactonase: RGN (112673256).
7) L-Gulono-1,4-lactone => Ascorbate. L-Gulono-1,4-lactone + Oxygen <=> L-xylo-Hexulonolactone + Hydrogen peroxide (R03184, EC 1.1.3.8). Catalysed by L-gulonolactone oxidase: 112670206. Then: Ascorbate <=> L-xylo-Hexulonolactone (R00647). Non-enzymatic. Alternatively: L-Gulono-1,4-lactone + Oxygen <=> Ascorbate + Hydrogen peroxide (R10053, EC 1.1.3.8). Catalysed by L-gulonolactone oxidase: 112670206.

Further reactions
myo-Inositol => D-Glucuronate. myo-Inositol + Oxygen <=> D-Glucuronate + H2O (R01184, EC 1.13.99.1). Catalysed by inositol oxygenase: MIOX (112665580).
L-Galactose => L-Galactono-1,4-lactone. L-Galactose + NAD+ <=> L-Galactono-1,4-lactone + NADH + H+ (R07675, EC 1.1.1.122). Catalysed by D-threo-aldose 1-dehydrogenase: HSD17B14 (112645185).
UDP-glucuronate => D-Glucuronate. UDP-glucuronate + H2O <=> UDP + D-Glucuronate (R08615, EC 2.4.1.17). Catalysed by glucuronosyltransferase: 112642630, 112652194, 112652195, 112652196, 112652197, 112652247, 112669926, 112670065, 125752150.
D-Glucuronolactone <=> D-Glucarate. D-Glucuronolactone + NAD+ + 2 H2O <=> D-Glucarate + NADH + H+ (R02957, EC 1.2.1.3). Catalysed by aldehyde dehydrogenase (NAD+): ALDH16A1 (112645149), ALDH1B1 (112650106), ALDH2 (112676558); aldehyde dehydrogenase family 9 member A1: ALDH9A1 (112643080); aldehyde dehydrogenase family 7 member A1: ALDH7A1 (112649908).
2,5-Dioxopentanoate <=> 2-Oxoglutarate. 2,5-Dioxopentanoate + NADP+ + H2O <=> 2-Oxoglutarate + NADPH + H+ (R00264, EC 1.2.1.3). Catalysed by aldehyde dehydrogenase (NAD+): ALDH16A1, ALDH1B1, ALDH2.

Modules complete in this genome
Ascorbate biosynthesis, animals, glucose-1P => ascorbate (M00129)
